One subsystem of . (ModelSEED/MicrobiomeNotebooks), a genome-scale metabolic model of Alistipes finegoldii DSM 17242: 12 reactions and 14 genes.
The model file names no subsystems; reactions are grouped by the subsystem or pathway that their identifiers have in BiGG, VMH, KEGG or MetaCyc, so a group may be only a fragment of its pathway.

reaction | equation | compartment | EC | gene rule | PMID
phosphoenolpyruvate:D-arabinose-5-phosphate C-(1-carboxyvinyl)transferase (phosphate-hydrolysing, 2-carboxy-2-oxoethyl-forming) | H2O + Phosphoenolpyruvate + D-Arabinose5-phosphate → Phosphate + 3-Deoxy-D-manno-octulosonate8-phosphate | cytosol | 2.5.1.55, 4.1.2.16 | LHJMMB_12225 | -
3-Deoxy-D-manno-octulosonate-8-phosphate 8-phosphohydrolase | H2O + 3-Deoxy-D-manno-octulosonate8-phosphate → Phosphate + KDO | cytosol | 3.1.3.45 | LHJMMB_07100 | -
CTP:3-deoxy-D-manno-octulosonate cytidylyltransferase | CTP + KDO → PPi + H+ + CMP-KDO | cytosol | 2.7.7.38 | LHJMMB_12220 | -
CMP-3-deoxy-D-manno-oct-2-ulosonate:(KDO)-lipid IVA 3-deoxy-D-manno-oct-2-ulosonate transferase | CMP-KDO + KDO-lipid IV(A) ⇌ CMP + H+ + kdo2-lipid iva | cytosol | 2.4.99.13 | LHJMMB_01290 | -
Endotoxin Synthesis (lauroyl transferase) | kdo2-lipid iva + Dodecanoyl-ACP → Lauroyl-KDO2-lipid IV(A) + ACP | cytosol | 2.3.1.-, 2.3.1.241 | LHJMMB_13285 or LHJMMB_13285 | -
CMP-3-deoxy-D-manno-oct-2-ulosonate:lipid IVA 3-deoxy-D-manno-oct-2-ulosonate transferase | CMP-KDO + Lipid IV(A) ⇌ CMP + H+ + KDO-lipid IV(A) | cytosol | 2.4.99.12 | LHJMMB_01290 | -
(R)-3-Hydroxytetradecanoly-[acyl-carrier-protein]:UDP-N-acetyl-glucosamine 3-O-(3-hydroxytetradecanoyl)transferase | UDP-N-acetylglucosamine + H+ + HMA → UDP-3-O-(beta-hydroxymyristoyl)-N-acetylglucosamine + ACP | cytosol | 2.3.1.129 | (LHJMMB_01270 or LHJMMB_07640 or LHJMMB_07670) and LHJMMB_00425 | -
UDP-3-O-[(3R)-3-hydroxymyristoyl]-N-acetylglucosamine amidohydrolase | H2O + UDP-3-O-(beta-hydroxymyristoyl)-N-acetylglucosamine ⇌ Acetate + UDP-3-O-(beta-hydroxymyristoyl)-D-glucosamine | cytosol | 3.5.1.108 | LHJMMB_00420 | -
(3R)-3-hydroxymyristoyl-[acyl-carrier protein]:UDP-3-O-[(3R)-3-hydroxymyristoyl]-alpha-D-glucosamine N-acetyltransferase | UDP-3-O-(beta-hydroxymyristoyl)-D-glucosamine + HMA → UDP-2,3-bis(3-hydroxytetradecanoyl)glucosamine + ACP | cytosol | 2.3.1.191 | LHJMMB_02210 | -
UDP-2,3-bis(3-hydroxytetradecanoyl)glucosamine:2,3-bis-(3-hydroxytetradecanoyl)-alpha-D-glucosaminyl-1-phosphate 2,3-bis(3-hydroxytetradecanoyl)-glucosaminyltransferase | UDP-2,3-bis(3-hydroxytetradecanoyl)glucosamine + Lipid X ⇌ UDP + Lipid A disaccharide | cytosol | 2.4.1.182 | LHJMMB_08020 | -
ATP:2,3,2',3'-tetrakis(3-hydroxytetradecanoyl)-D-glucosaminyl-beta-D-1,6-glucosaminyl-alpha-phosphate 4-O'-phosphotransferase | ATP + Lipid A disaccharide → ADP + H+ + Lipid IV(A) | cytosol | 2.7.1.130 | LHJMMB_12380 | -
UDP-2,3-bis[(3R)-3-hydroxymyristoyl]-alpha-D-glucosamine 2,3-bis[(3R)-3-hydroxymyristoyl]-beta-D-glucosaminyl 1-phosphate phosphohydrolase | H2O + UDP-2,3-bis(3-hydroxytetradecanoyl)glucosamine → 2 H+ + UMP + Lipid X | cytosol | 3.6.1.54 | LHJMMB_10370 | -

Subsystem: Lipopolysaccharide biosynthesis